AGORA2 Bacillus amyloliquefaciens LL3: Heme synthesis
Organism: Bacillus amyloliquefaciens LL3
10 reactions and 11 genes.

- L-Glutamate 1-semialdehyde <=> 5-Amino-4-oxopentanoate in the cytosol. glutamate-1-semialdehyde aminotransferase (EC 5.4.3.8), encoded by LL3_RS04530 or LL3_RS13750.
- 2 5-Amino-4-oxopentanoate => 2 H2O + H+ + Porphobilinogen in the cytosol. Porphobilinogen Synthase (EC 4.2.1.24), encoded by LL3_RS13755.
- H2O + 4 Porphobilinogen => Hydroxymethylbilane + 4 Ammonium in the cytosol. Hydroxymethylbilane Synthase (EC 2.5.1.61, 4.3.1.8), encoded by LL3_RS13765.
- Hydroxymethylbilane => H2O + Uroporphyrinogen III in the cytosol. Uroporphyrinogen-Iii Synthase (EC 4.2.1.75), encoded by LL3_RS01580 or LL3_RS13760.
- 4 H+ + Uroporphyrinogen III => 4 CO2 + Coproporphyrinogen III in the cytosol. Uroporphyrinogen Decarboxylase (Uroporphyrinogen Iii) (EC 4.1.1.37), encoded by LL3_RS05345.
- Coproporphyrinogen III + 2 H+ + O2 => 2 CO2 + 2 H2O + Protoporphyrinogen IX in the cytosol. Coproporphyrinogen Oxidase (O2 Required) (EC 1.3.3.3), encoded by LL3_RS13070.
- 3 O2 + 2 Protoporphyrinogen IX => 6 H2O + 2 Protoporphyrin in the cytosol. protoporphyrin hydrolase (EC 1.3.3.4), encoded by LL3_RS05355.
- Fe2+ + Protoporphyrin => 2 H+ + Protoheme in the cytosol. Ferrochelatase, Cytosol, encoded by LL3_RS05350.
- Farnesyl diphosphate + H2O + Protoheme => Heme O + Diphosphate in the cytosol. Heme O synthase (EC 2.5.1.-), encoded by LL3_RS07810.
- UroporphyrinogenI + 4 H+ => 4 CO2 + Coproporphyrinogen I in the cytosol. uroporphyrinogen decarboxylase (uroporphyrinogen I) (EC 4.1.1.37), encoded by LL3_RS05345.

Genes: LL3_RS13070, LL3_RS05350, LL3_RS04530, LL3_RS13750, LL3_RS07810, LL3_RS13765, LL3_RS13755, LL3_RS05355, LL3_RS01580, LL3_RS13760, LL3_RS05345